One subsystem of iKS1317_legacy (sulheim/iKS1317), a genome-scale metabolic model of Streptomyces coelicolor A3(2): 5 reactions and 5 genes.
The model file names no subsystems; reactions are grouped by the subsystem or pathway that their identifiers have in BiGG, VMH, KEGG or MetaCyc, so a group may be only a fragment of its pathway.

- D-Mannose 1-phosphate + H+ + GTP => Diphosphate + GDP-D-mannose in the cytoplasm. mannose-1-phosphate guanylyltransferase (EC 2.7.7.13), encoded by SCO1388 or SCO3039.
- ATP + D-Fructose => H+ + D-Fructose 1-phosphate + ADP in the cytoplasm. D-fructose 1-phosphotransferase (EC 2.7.1.3), no gene assigned.
- D-Fructose 1-phosphate <=> D-Glyceraldehyde + Dihydroxyacetone phosphate in the cytoplasm. D-Fructose 1-phosphate D-glyceraldehyde-3-phosphate-lyase (EC 4.1.2.13), encoded by SCO3649 or SCO5852.
- H+ [extracellular] + L-Rhamnose [extracellular] => H+ [cytoplasm] + L-Rhamnose [cytoplasm]. L-rhamnose transport via proton symport, no gene assigned.
- beta-D-Fructose 1,6-bisphosphate + H2O <=> Phosphate + beta-D-Fructose 6-phosphate in the cytoplasm. beta-D-Fructose 1,6-bisphosphate 1-phosphohydrolase (EC 3.1.3.11), encoded by SCO5047.

Genes: SCO1388, SCO3039, SCO3649, SCO5852, SCO5047

Subsystem: Fructose and mannose metabolism